# Metabolic pathways - Clostridium baratii (part 2 of 5)
KEGG pathway cbv01100
Organism: Clostridium baratii (Prokaryotes > Bacteria > Clostridia > Clostridium)
Derived from the reference map by orthology, which does not show that the pathway is active here.

[Ornithine biosynthesis, glutamate => ornithine (module M00028, complete in this genome)]
Step 1: L-Glutamate <=> N-Acetyl-L-glutamate. Acetyl-CoA + L-Glutamate <=> CoA + N-Acetyl-L-glutamate (R00259, EC 2.3.1.1). Catalysed by glutamate N-acetyltransferase / amino-acid N-acetyltransferase: argJ (U729_403).
Step 2: N-Acetyl-L-glutamate <=> N-Acetyl-L-glutamate 5-phosphate. ATP + N-Acetyl-L-glutamate <=> ADP + N-Acetyl-L-glutamate 5-phosphate (R02649, EC 2.7.2.8). Catalysed by acetylglutamate kinase: argB (U729_404).
Step 3: N-Acetyl-L-glutamate 5-phosphate <=> N-Acetyl-L-glutamate 5-semialdehyde. N-Acetyl-L-glutamate 5-semialdehyde + Orthophosphate + NADP+ <=> N-Acetyl-L-glutamate 5-phosphate + NADPH + H+ (R03443, EC 1.2.1.38). Catalysed by N-acetyl-gamma-glutamyl-phosphate reductase: argC (U729_402).
Step 4: N-Acetyl-L-glutamate 5-semialdehyde <=> N-Acetylornithine. N-Acetylornithine + 2-Oxoglutarate <=> N-Acetyl-L-glutamate 5-semialdehyde + L-Glutamate (R02283, EC 2.6.1.11). Catalysed by acetylornithine/N-succinyldiaminopimelate aminotransferase: argD (U729_405).
Step 5: N-Acetylornithine <=> L-Ornithine. N-Acetylornithine + L-Glutamate <=> L-Ornithine + N-Acetyl-L-glutamate (R02282, EC 2.3.1.35). Catalysed by glutamate N-acetyltransferase / amino-acid N-acetyltransferase: argJ.

[Guanine ribonucleotide biosynthesis, IMP => GDP,GTP (module M00050, complete in this genome)]
Step 1: IMP <=> Xanthosine 5'-phosphate. IMP + NAD+ + H2O <=> Xanthosine 5'-phosphate + NADH + H+ (R01130, EC 1.1.1.205). Catalysed by IMP dehydrogenase: guaB (U729_1489).
Step 2: Xanthosine 5'-phosphate <=> GMP. ATP + Xanthosine 5'-phosphate + Ammonia <=> AMP + Diphosphate + GMP (R01230, EC 6.3.5.2). Catalysed by GMP synthase (glutamine-hydrolysing): guaA (U729_1490). Alternatively: ATP + Xanthosine 5'-phosphate + L-Glutamine + H2O <=> AMP + Diphosphate + GMP + L-Glutamate (R01231, EC 6.3.5.2). Catalysed by GMP synthase (glutamine-hydrolysing): guaA.
Step 3: GMP <=> GDP. ATP + GMP <=> ADP + GDP (R00332, EC 2.7.4.8). Catalysed by guanylate kinase: gmk (U729_2849).
Step 4: GDP <=> GTP. ATP + GDP <=> ADP + GTP (R00330, EC 2.7.4.6). Catalysed by nucleoside-diphosphate kinase: ndk.

[Pyrimidine ribonucleotide biosynthesis, UMP => UDP/UTP,CDP/CTP (module M00052, complete in this genome)]
Step 1: UMP <=> UDP. ATP + UMP <=> ADP + UDP (R00158, EC 2.7.4.22). Catalysed by uridylate kinase: pyrH (U729_2800).
Step 2: UDP <=> UTP. ATP + UDP <=> ADP + UTP (R00156, EC 2.7.4.6). Catalysed by nucleoside-diphosphate kinase: ndk.
Step 3: UTP <=> CTP. ATP + UTP + Ammonia <=> ADP + Orthophosphate + CTP (R00571, EC 6.3.4.2). Catalysed by CTP synthase: pyrG (U729_1608). Alternatively: ATP + UTP + L-Glutamine + H2O <=> ADP + Orthophosphate + CTP + L-Glutamate (R00573, EC 6.3.4.2). Catalysed by CTP synthase: pyrG.
Step 4: CTP <=> CDP. ATP + CDP <=> ADP + CTP (R00570, EC 2.7.4.6). Catalysed by nucleoside-diphosphate kinase: ndk.

[Coenzyme A biosynthesis, pantothenate => CoA (module M00120, complete in this genome)]
Step 1: Pantothenate <=> D-4'-Phosphopantothenate. ATP + Pantothenate <=> ADP + D-4'-Phosphopantothenate (R03018, EC 2.7.1.33). Catalysed by type III pantothenate kinase: coaX (U729_1283).
Step 2: D-4'-Phosphopantothenate <=> (R)-4'-Phosphopantothenoyl-L-cysteine. CTP + D-4'-Phosphopantothenate + L-Cysteine <=> CMP + Diphosphate + (R)-4'-Phosphopantothenoyl-L-cysteine (R04231, EC 6.3.2.5). Catalysed by phosphopantothenoylcysteine decarboxylase / phosphopantothenate---cysteine ligase: coaBC (U729_2847).
Step 3: (R)-4'-Phosphopantothenoyl-L-cysteine <=> Pantetheine 4'-phosphate. (R)-4'-Phosphopantothenoyl-L-cysteine <=> Pantetheine 4'-phosphate + CO2 (R03269, EC 4.1.1.36). Catalysed by phosphopantothenoylcysteine decarboxylase / phosphopantothenate---cysteine ligase: coaBC.
Step 4: Pantetheine 4'-phosphate <=> Dephospho-CoA. ATP + Pantetheine 4'-phosphate <=> Diphosphate + Dephospho-CoA (R03035, EC 2.7.7.3). Catalysed by pantetheine-phosphate adenylyltransferase: coaD (U729_2830).
Step 5: Dephospho-CoA <=> CoA. ATP + Dephospho-CoA <=> ADP + CoA (R00130, EC 2.7.1.24). Catalysed by dephospho-CoA kinase: coaE (U729_1549), coaE (U729_1995).

[Adenine ribonucleotide biosynthesis, IMP => ADP,ATP (module M00049, complete in this genome)]
Step 1: IMP <=> N6-(1,2-Dicarboxyethyl)-AMP. GTP + IMP + L-Aspartate <=> GDP + Orthophosphate + N6-(1,2-Dicarboxyethyl)-AMP (R01135, EC 6.3.4.4). Catalysed by adenylosuccinate synthase: purA (U729_1065).
Step 2: N6-(1,2-Dicarboxyethyl)-AMP <=> AMP. N6-(1,2-Dicarboxyethyl)-AMP <=> Fumarate + AMP (R01083, EC 4.3.2.2). Catalysed by adenylosuccinate lyase: purB (U729_2768).
Step 3: AMP <=> ADP. ATP + AMP <=> 2 ADP (R00127, EC 2.7.4.3). Catalysed by adenylate kinase: U729_1367.
Step 4: ADP <=> ATP. ATP + NDP <=> ADP + Nucleoside triphosphate (R00331, EC 2.7.4.6). Catalysed by nucleoside-diphosphate kinase: ndk.

[C1-unit interconversion, prokaryotes (module M00140, complete in this genome)]
Step 1: Tetrahydrofolate <=> 5,10-Methylenetetrahydrofolate. 5,10-Methylenetetrahydrofolate + Glycine + H2O <=> Tetrahydrofolate + L-Serine (R00945, EC 2.1.2.1). Catalysed by glycine hydroxymethyltransferase: U729_2937.
Step 2: 5,10-Methylenetetrahydrofolate <=> 5,10-Methenyltetrahydrofolate. 5,10-Methylenetetrahydrofolate + NADP+ <=> 5,10-Methenyltetrahydrofolate + NADPH (R01220, EC 1.5.1.5). Catalysed by methylenetetrahydrofolate dehydrogenase (NADP+) / methenyltetrahydrofolate cyclohydrolase: U729_2662.
Step 3: 5,10-Methenyltetrahydrofolate <=> 10-Formyltetrahydrofolate. 5,10-Methenyltetrahydrofolate + H2O <=> 10-Formyltetrahydrofolate + H+ (R01655, EC 3.5.4.9). Catalysed by methylenetetrahydrofolate dehydrogenase (NADP+) / methenyltetrahydrofolate cyclohydrolase: U729_2662; methenyltetrahydrofolate cyclohydrolase: U729_2879.
Step 4: 10-Formyltetrahydrofolate <=> Tetrahydrofolate. Tetrahydrofolate + Formate + ATP <=> ADP + Orthophosphate + 10-Formyltetrahydrofolate (R00943, EC 6.3.4.3). Catalysed by formate--tetrahydrofolate ligase: U729_1282.

[Galactose degradation, Leloir pathway, galactose => alpha-D-glucose-1P (module M00632, complete in this genome)]
Step 1: D-Galactose <=> alpha-D-Galactose (R10619, EC 5.1.3.3). Catalysed by aldose 1-epimerase: U729_514.
Step 2: alpha-D-Galactose <=> alpha-D-Galactose 1-phosphate. ATP + alpha-D-Galactose <=> ADP + alpha-D-Galactose 1-phosphate (R01092, EC 2.7.1.6). Catalysed by galactokinase: galK (U729_459).
Step 3: alpha-D-Galactose 1-phosphate + UDP-glucose <=> UDP-alpha-D-galactose + D-Glucose 1-phosphate. UDP-glucose + alpha-D-Galactose 1-phosphate <=> D-Glucose 1-phosphate + UDP-alpha-D-galactose (R00955, EC 2.7.7.12). Catalysed by UDPglucose--hexose-1-phosphate uridylyltransferase: galT (U729_461).
Step 4: UDP-alpha-D-galactose <=> UDP-glucose. UDP-glucose <=> UDP-alpha-D-galactose (R00291, EC 5.1.3.2). Catalysed by UDP-glucose 4-epimerase: galE (U729_460), galE (U729_795).

[Leucine biosynthesis, 2-oxoisovalerate => 2-oxoisocaproate (module M00432, complete in this genome)]
Step 1: 3-Methyl-2-oxobutanoic acid + Acetyl-CoA <=> alpha-Isopropylmalate. alpha-Isopropylmalate + CoA <=> Acetyl-CoA + 3-Methyl-2-oxobutanoic acid + H2O (R01213, EC 2.3.3.13). Catalysed by 2-isopropylmalate synthase: U729_1414, U729_3063.
Step 2: alpha-Isopropylmalate => (2R,3S)-3-Isopropylmalate. alpha-Isopropylmalate <=> 2-Isopropylmaleate + H2O (R03968, EC 4.2.1.33). Catalysed by 3-isopropylmalate/(R)-2-methylmalate dehydratase large subunit: leuC (U729_1415); 3-isopropylmalate/(R)-2-methylmalate dehydratase small subunit: leuD (U729_1416). Then: (2R,3S)-3-Isopropylmalate <=> 2-Isopropylmaleate + H2O (R04001, EC 4.2.1.33). Catalysed by 3-isopropylmalate/(R)-2-methylmalate dehydratase large subunit: leuC; 3-isopropylmalate/(R)-2-methylmalate dehydratase small subunit: leuD.
Step 3: (2R,3S)-3-Isopropylmalate <=> 4-Methyl-2-oxopentanoate. (2R,3S)-3-Isopropylmalate + NAD+ <=> (2S)-2-Isopropyl-3-oxosuccinate + NADH + H+ (R04426, EC 1.1.1.85). Catalysed by 3-isopropylmalate dehydrogenase: leuB (U729_1417). Then: 4-Methyl-2-oxopentanoate + CO2 <=> (2S)-2-Isopropyl-3-oxosuccinate (R01652). Non-enzymatic.

[Fatty acid biosynthesis, initiation (module M00082, complete in this genome)]
Step 1: Acetyl-CoA <=> Malonyl-CoA. ATP + Acetyl-CoA + HCO3- <=> ADP + Orthophosphate + Malonyl-CoA (R00742, EC 6.4.1.2). Catalysed by acetyl-CoA carboxylase, biotin carboxylase subunit: accC (U729_2536); acetyl-CoA carboxylase carboxyl transferase subunit alpha: accA (U729_2538); acetyl-CoA carboxylase carboxyl transferase subunit beta: accD (U729_2537); acetyl-CoA carboxylase biotin carboxyl carrier protein: accB (U729_2534).
Step 2: Malonyl-CoA <=> Malonyl-[acyl-carrier protein]. Malonyl-CoA + Acyl-carrier protein <=> CoA + Malonyl-[acyl-carrier protein] (R01626, EC 2.3.1.39). Catalysed by [acyl-carrier-protein] S-malonyltransferase: fabD (U729_2531).
Step 3: From the substrate of step 1: Acetyl-CoA <=> Acetyl-[acyl-carrier protein]. Reaction R01624. No gene is listed for this step.
Step 4: Acetyl-[acyl-carrier protein] + Malonyl-[acyl-carrier protein] <=> Acetoacetyl-[acp]. Reaction R04355 (fabF), as in step 1 of module M00083.
- Alternative to steps 3-4: Acetyl-CoA + Malonyl-[acyl-carrier protein] <=> Acetoacetyl-[acp]. Acetyl-CoA + Malonyl-[acyl-carrier protein] <=> Acetoacetyl-[acp] + CoA + CO2 (R10707, EC 2.3.1.180). Catalysed by 3-oxoacyl-[acyl-carrier-protein] synthase III: fabH (U729_2528).

[Pyruvate oxidation, pyruvate => acetyl-CoA (module M00307, complete in this genome)]
Step 1: Pyruvate + Thiamin diphosphate => 2-(alpha-Hydroxyethyl)thiamine diphosphate. Pyruvate + Thiamin diphosphate <=> 2-(alpha-Hydroxyethyl)thiamine diphosphate + CO2 (R00014, EC 2.2.1.6). Catalysed by acetolactate synthase I/II/III large subunit: ilvB; acetolactate synthase I/III small subunit: ilvN.
Step 2: 2-(alpha-Hydroxyethyl)thiamine diphosphate + Enzyme N6-(lipoyl)lysine => [Dihydrolipoyllysine-residue acetyltransferase] S-acetyldihydrolipoyllysine + Thiamin diphosphate. Reaction R03270. No gene is listed for this step.
Step 3: [Dihydrolipoyllysine-residue acetyltransferase] S-acetyldihydrolipoyllysine => Acetyl-CoA + Enzyme N6-(dihydrolipoyl)lysine. Reaction R02569. No gene is listed for this step.
- Alternative to steps 1-3: Pyruvate <=> Acetyl-CoA. Pyruvate + CoA + NAD+ <=> Acetyl-CoA + CO2 + NADH + H+ (R00209, EC 1.2.1.104). Catalysed by dihydrolipoyl dehydrogenase: lpdA (U729_2127). Alternatively: 2 Reduced ferredoxin + Acetyl-CoA + CO2 + 2 H+ <=> 2 Oxidized ferredoxin + Pyruvate + CoA (R01196, EC 1.2.7.1, 1.2.7.11). Catalysed by 2-oxoglutarate/2-oxoacid ferredoxin oxidoreductase subunit alpha: U729_1762; 2-oxoglutarate/2-oxoacid ferredoxin oxidoreductase subunit beta: U729_1761; pyruvate-ferredoxin/flavodoxin oxidoreductase: nifJ (U729_96). Alternatively: Pyruvate + CoA + Oxidized flavodoxin <=> Acetyl-CoA + CO2 + Reduced flavodoxin (R10866, EC 1.2.8.1). Catalysed by pyruvate-ferredoxin/flavodoxin oxidoreductase: nifJ.
Step 4: Enzyme N6-(dihydrolipoyl)lysine <=> Enzyme N6-(lipoyl)lysine. Enzyme N6-(dihydrolipoyl)lysine + NAD+ <=> Enzyme N6-(lipoyl)lysine + NADH + H+ (R07618, EC 1.8.1.4). Catalysed by dihydrolipoyl dehydrogenase: lpdA.

[Glycogen biosynthesis, glucose-1P => glycogen/starch (module M00854, complete in this genome)]
Step 1: D-Glucose 1-phosphate <=> UDP-glucose. UTP + D-Glucose 1-phosphate <=> Diphosphate + UDP-glucose (R00289, EC 2.7.7.9). Catalysed by UTP--glucose-1-phosphate uridylyltransferase: galU (U729_496), galU (U729_518).
Step 2: UDP-glucose <=> Amylose. Reaction R00292. No gene is listed for this step.
Step 3: From the substrate of step 1: D-Glucose 1-phosphate <=> ADP-glucose. ATP + D-Glucose 1-phosphate <=> Diphosphate + ADP-glucose (R00948, EC 2.7.7.27). Catalysed by glucose-1-phosphate adenylyltransferase: glgC (U729_887), glgD (U729_894), glgC (U729_895).
Step 4: ADP-glucose <=> Amylose. ADP-glucose + Amylose <=> ADP + Amylose (R02421, EC 2.4.1.21). Catalysed by starch synthase: glgA (U729_889), glgA (U729_897).
Step 5: Amylose <=> Starch (R02110, EC 2.4.1.18). Catalysed by 1,4-alpha-glucan branching enzyme: glgB (U729_898).

[Thiamine salvage pathway, HMP/HET => TMP (module M00899, complete in this genome)]
Step 1: 5-(2-Hydroxyethyl)-4-methylthiazole <=> 4-Methyl-5-(2-phosphooxyethyl)thiazole. ATP + 5-(2-Hydroxyethyl)-4-methylthiazole <=> ADP + 4-Methyl-5-(2-phosphooxyethyl)thiazole (R04448, EC 2.7.1.50). Catalysed by hydroxyethylthiazole kinase: U729_386.
Step 2: New starting compound: 4-Amino-5-hydroxymethyl-2-methylpyrimidine <=> 4-Amino-2-methyl-5-(phosphooxymethyl)pyrimidine. ATP + 4-Amino-5-hydroxymethyl-2-methylpyrimidine <=> ADP + 4-Amino-2-methyl-5-(phosphooxymethyl)pyrimidine (R03471, EC 2.7.1.49). Catalysed by hydroxymethylpyrimidine/phosphomethylpyrimidine kinase: thiD (U729_387).
Step 3: 4-Amino-2-methyl-5-(phosphooxymethyl)pyrimidine <=> 4-Amino-5-hydroxymethyl-2-methylpyrimidine diphosphate. ATP + 4-Amino-2-methyl-5-(phosphooxymethyl)pyrimidine <=> ADP + 4-Amino-5-hydroxymethyl-2-methylpyrimidine diphosphate (R04509, EC 2.7.4.7). Catalysed by hydroxymethylpyrimidine/phosphomethylpyrimidine kinase: thiD.
Step 4: 4-Amino-5-hydroxymethyl-2-methylpyrimidine diphosphate + 4-Methyl-5-(2-phosphooxyethyl)thiazole <=> Thiamin monophosphate. 4-Amino-5-hydroxymethyl-2-methylpyrimidine diphosphate + 4-Methyl-5-(2-phosphooxyethyl)thiazole <=> Diphosphate + Thiamin monophosphate (R03223, EC 2.5.1.3). Catalysed by thiamine-phosphate pyrophosphorylase: thiE (U729_385).

[C10-C20 isoprenoid biosynthesis, bacteria (module M00364, complete in this genome)]
Step 1: Dimethylallyl diphosphate + Isopentenyl diphosphate <=> Geranyl diphosphate. Dimethylallyl diphosphate + Isopentenyl diphosphate <=> Diphosphate + Geranyl diphosphate (R01658, EC 2.5.1.1). Catalysed by geranylgeranyl diphosphate synthase, type II: U729_2665.
Step 2: Geranyl diphosphate + Isopentenyl diphosphate <=> trans,trans-Farnesyl diphosphate. Geranyl diphosphate + Isopentenyl diphosphate <=> Diphosphate + trans,trans-Farnesyl diphosphate (R02003, EC 2.5.1.10). Catalysed by geranylgeranyl diphosphate synthase, type II: U729_2665.
Step 3: trans,trans-Farnesyl diphosphate + Isopentenyl diphosphate <=> Geranylgeranyl diphosphate. trans,trans-Farnesyl diphosphate + Isopentenyl diphosphate <=> Diphosphate + Geranylgeranyl diphosphate (R02061, EC 2.5.1.29). Catalysed by geranylgeranyl diphosphate synthase, type II: U729_2665.

[Proline biosynthesis, glutamate => proline (module M00015, complete in this genome)]
Step 1: L-Glutamate <=> L-Glutamyl 5-phosphate. ATP + L-Glutamate <=> ADP + L-Glutamyl 5-phosphate (R00239, EC 2.7.2.11). Catalysed by glutamate 5-kinase: proB (U729_1162).
Step 2: L-Glutamyl 5-phosphate <=> L-Glutamate 5-semialdehyde. L-Glutamate 5-semialdehyde + Orthophosphate + NADP+ <=> L-Glutamyl 5-phosphate + NADPH + H+ (R03313, EC 1.2.1.41). Catalysed by glutamate-5-semialdehyde dehydrogenase: proA (U729_1163).
Step 3: L-Glutamate 5-semialdehyde <=> (S)-1-Pyrroline-5-carboxylate. L-Glutamate 5-semialdehyde <=> (S)-1-Pyrroline-5-carboxylate + H2O (R03314). Non-enzymatic.
Step 4: (S)-1-Pyrroline-5-carboxylate <=> L-Proline. L-Proline + NADP+ <=> (S)-1-Pyrroline-5-carboxylate + NADPH + H+ (R01251, EC 1.5.1.2). Catalysed by pyrroline-5-carboxylate reductase: proC (U729_1066).

[Phosphatidylethanolamine (PE) biosynthesis, PA => PS => PE (module M00093, complete in this genome)]
Step 1: Phosphatidate <=> CDP-diacylglycerol. CTP + Phosphatidate <=> Diphosphate + CDP-diacylglycerol (R01799, EC 2.7.7.41). Catalysed by phosphatidate cytidylyltransferase: U729_2797.
Step 2: CDP-diacylglycerol <=> Phosphatidylserine. CDP-diacylglycerol + L-Serine <=> CMP + Phosphatidylserine (R01800, EC 2.7.8.8). Catalysed by CDP-diacylglycerol---serine O-phosphatidyltransferase: pssA (U729_364).
Step 3: Phosphatidylserine <=> Phosphatidylethanolamine. Phosphatidylserine <=> Phosphatidylethanolamine + CO2 (R02055, EC 4.1.1.65). Catalysed by phosphatidylserine decarboxylase: psd (U729_1140).

[Arginine biosynthesis, ornithine => arginine (module M00844, complete in this genome)]
Step 1: Carbamoyl phosphate + L-Ornithine <=> L-Citrulline. Carbamoyl phosphate + L-Ornithine <=> Orthophosphate + L-Citrulline (R01398, EC 2.1.3.3). Catalysed by ornithine carbamoyltransferase: argF (U729_406).
Step 2: L-Citrulline + L-Aspartate <=> N-(L-Arginino)succinate. ATP + L-Citrulline + L-Aspartate <=> AMP + Diphosphate + N-(L-Arginino)succinate (R01954, EC 6.3.4.5). Catalysed by argininosuccinate synthase: argG (U729_400).
Step 3: N-(L-Arginino)succinate <=> L-Arginine + Fumarate. N-(L-Arginino)succinate <=> Fumarate + L-Arginine (R01086, EC 4.3.2.1). Catalysed by argininosuccinate lyase: argH (U729_401).

[Cysteine biosynthesis, serine => cysteine (module M00021, complete in this genome)]
Step 1: L-Serine <=> O-Acetyl-L-serine. L-Serine + Acetyl-CoA <=> O-Acetyl-L-serine + CoA (R00586, EC 2.3.1.30). Catalysed by serine O-acetyltransferase: cysE (U729_358).
Step 2: O-Acetyl-L-serine + Hydrogen sulfide <=> L-Cysteine. O-Acetyl-L-serine + Hydrogen sulfide <=> L-Cysteine + Acetate (R00897, EC 2.5.1.47). Catalysed by cysteine synthase: cysK (U729_359).

[Phosphate acetyltransferase-acetate kinase pathway, acetyl-CoA => acetate (module M00579, complete in this genome)]
Step 1: Acetyl-CoA <=> Acetyl phosphate. Acetyl-CoA + Orthophosphate <=> CoA + Acetyl phosphate (R00230, EC 2.3.1.8). Catalysed by phosphate acetyltransferase: pta (U729_2826); putative phosphotransacetylase: U729_807.
Step 2: Acetyl phosphate <=> Acetate. ATP + Acetate <=> ADP + Acetyl phosphate (R00315, EC 2.7.2.1). Catalysed by acetate kinase: ackA (U729_262), ackA (U729_2825).

[Glycogen degradation, glycogen => glucose-6P (module M00855, complete in this genome)]
Step 1: Starch <=> D-Glucose 1-phosphate. Starch + Orthophosphate <=> Amylose + D-Glucose 1-phosphate (R02111, EC 2.4.1.1). Catalysed by glycogen phosphorylase: glgP (U729_888), glgP (U729_896); 4-alpha-glucanotransferase: malQ (U729_596); pullulanase: pulA (U729_2739), pulA (U729_595).
Step 2: D-Glucose 1-phosphate <=> D-Glucose 6-phosphate (R08639, EC 5.4.2.2). Catalysed by phosphoglucomutase: pgcA (U729_2882).

[Tetrahydrofolate biosynthesis, GTP => THF (module M00126, partly present)]
Step 1: GTP <=> Formamidopyrimidine nucleoside triphosphate. GTP + H2O <=> Formamidopyrimidine nucleoside triphosphate (R00428, EC 3.5.4.16). Catalysed by GTP cyclohydrolase IA: folE (U729_1954).
Step 2: Formamidopyrimidine nucleoside triphosphate <=> 2,5-Diaminopyrimidine nucleoside triphosphate. Formamidopyrimidine nucleoside triphosphate + H2O <=> 2,5-Diaminopyrimidine nucleoside triphosphate + Formate (R05046, EC 3.5.4.16). Catalysed by GTP cyclohydrolase IA: folE.
Step 3: 2,5-Diaminopyrimidine nucleoside triphosphate <=> 2,5-Diamino-6-(5'-triphosphoryl-3',4'-trihydroxy-2'-oxopentyl)-amino-4-oxopyrimidine (R05048, EC 3.5.4.16). Catalysed by GTP cyclohydrolase IA: folE.
Step 4: 2,5-Diamino-6-(5'-triphosphoryl-3',4'-trihydroxy-2'-oxopentyl)-amino-4-oxopyrimidine <=> 7,8-Dihydroneopterin 3'-triphosphate. 7,8-Dihydroneopterin 3'-triphosphate + H2O <=> 2,5-Diamino-6-(5'-triphosphoryl-3',4'-trihydroxy-2'-oxopentyl)-amino-4-oxopyrimidine (R04639, EC 3.5.4.16). Catalysed by GTP cyclohydrolase IA: folE.
Step 5: 7,8-Dihydroneopterin 3'-triphosphate <=> Dihydroneopterin phosphate. Reaction R04638. No gene is listed for this step.
Step 6: Dihydroneopterin phosphate <=> 7,8-Dihydroneopterin. Reaction R04621. No gene is listed for this step.
Step 7: 7,8-Dihydroneopterin <=> 6-(Hydroxymethyl)-7,8-dihydropterin. 7,8-Dihydroneopterin <=> Glycolaldehyde + 6-(Hydroxymethyl)-7,8-dihydropterin (R03504, EC 4.1.2.25). Catalysed by dihydroneopterin aldolase / 2-amino-4-hydroxy-6-hydroxymethyldihydropteridine diphosphokinase: folB (U729_1957).
Step 8: 6-(Hydroxymethyl)-7,8-dihydropterin <=> 6-Hydroxymethyl-7,8-dihydropterin diphosphate. ATP + 6-(Hydroxymethyl)-7,8-dihydropterin <=> AMP + 6-Hydroxymethyl-7,8-dihydropterin diphosphate (R03503, EC 2.7.6.3). Catalysed by dihydroneopterin aldolase / 2-amino-4-hydroxy-6-hydroxymethyldihydropteridine diphosphokinase: folB.
Step 9: From the product of step 7: 6-(Hydroxymethyl)-7,8-dihydropterin <=> Dihydropteroate. 6-(Hydroxymethyl)-7,8-dihydropterin + 4-Aminobenzoate <=> Dihydropteroate + H2O (R03066, EC 2.5.1.15). Catalysed by dihydropteroate synthase: folP (U729_1956).
Step 10: From the product of step 8: 6-Hydroxymethyl-7,8-dihydropterin diphosphate <=> Dihydropteroate. 6-Hydroxymethyl-7,8-dihydropterin diphosphate + 4-Aminobenzoate <=> Diphosphate + Dihydropteroate (R03067, EC 2.5.1.15). Catalysed by dihydropteroate synthase: folP.
Step 11: Dihydropteroate <=> Dihydrofolate. ATP + Dihydropteroate + L-Glutamate <=> ADP + Orthophosphate + Dihydrofolate (R02237, EC 6.3.2.12, 6.3.2.17). Catalysed by dihydrofolate synthase / folylpolyglutamate synthase: folC (U729_2923).
Step 12: Dihydrofolate <=> Tetrahydrofolate. Tetrahydrofolate + NAD+ <=> Dihydrofolate + NADH + H+ (R00936, EC 1.5.1.3). Catalysed by dihydrofolate reductase: U729_942. Alternatively: Tetrahydrofolate + NADP+ <=> Dihydrofolate + NADPH + H+ (R00939, EC 1.5.1.3). Catalysed by dihydrofolate reductase: U729_942.

[De novo purine biosynthesis, PRPP + glutamine => IMP (module M00048, partly present)]
Step 1: 5-Phospho-alpha-D-ribose 1-diphosphate + L-Glutamine <=> 5-Phosphoribosylamine. 5-Phosphoribosylamine + Diphosphate + L-Glutamate <=> L-Glutamine + 5-Phospho-alpha-D-ribose 1-diphosphate + H2O (R01072, EC 2.4.2.14). Catalysed by amidophosphoribosyltransferase: purF (U729_2111).
Step 2: 5-Phosphoribosylamine <=> 5'-Phosphoribosylglycinamide. ATP + 5-Phosphoribosylamine + Glycine <=> ADP + Orthophosphate + 5'-Phosphoribosylglycinamide (R04144, EC 6.3.4.13). Catalysed by phosphoribosylamine---glycine ligase: purD (U729_2115).
Step 3: 5'-Phosphoribosylglycinamide <=> 5'-Phosphoribosyl-N-formylglycinamide. 10-Formyltetrahydrofolate + 5'-Phosphoribosylglycinamide <=> Tetrahydrofolate + 5'-Phosphoribosyl-N-formylglycinamide (R04325, EC 2.1.2.2). Catalysed by phosphoribosylglycinamide formyltransferase 1: purN (U729_2113).
Step 4: 5'-Phosphoribosyl-N-formylglycinamide <=> 2-(Formamido)-N1-(5'-phosphoribosyl)acetamidine. ATP + 5'-Phosphoribosyl-N-formylglycinamide + L-Glutamine + H2O <=> ADP + Orthophosphate + 2-(Formamido)-N1-(5'-phosphoribosyl)acetamidine + L-Glutamate (R04463, EC 6.3.5.3). Catalysed by phosphoribosylformylglycinamidine synthase: U729_2108.
Step 5: 2-(Formamido)-N1-(5'-phosphoribosyl)acetamidine <=> Aminoimidazole ribotide. ATP + 2-(Formamido)-N1-(5'-phosphoribosyl)acetamidine <=> ADP + Orthophosphate + Aminoimidazole ribotide (R04208, EC 6.3.3.1). Catalysed by phosphoribosylformylglycinamidine cyclo-ligase: purM (U729_2112).
Step 6: Aminoimidazole ribotide <=> 5-Carboxyamino-1-(5-phospho-D-ribosyl)imidazole. Reaction R07404. No gene is listed for this step.
Step 7: 5-Carboxyamino-1-(5-phospho-D-ribosyl)imidazole <=> 1-(5-Phospho-D-ribosyl)-5-amino-4-imidazolecarboxylate (R07405, EC 5.4.99.18). Catalysed by 5-(carboxyamino)imidazole ribonucleotide mutase: purE (U729_2109).
Step 8: 1-(5-Phospho-D-ribosyl)-5-amino-4-imidazolecarboxylate <=> 1-(5'-Phosphoribosyl)-5-amino-4-(N-succinocarboxamide)-imidazole. ATP + 1-(5-Phospho-D-ribosyl)-5-amino-4-imidazolecarboxylate + L-Aspartate <=> ADP + Orthophosphate + 1-(5'-Phosphoribosyl)-5-amino-4-(N-succinocarboxamide)-imidazole (R04591, EC 6.3.2.6). Catalysed by phosphoribosylaminoimidazole-succinocarboxamide synthase: purC (U729_2110).
Step 9: 1-(5'-Phosphoribosyl)-5-amino-4-(N-succinocarboxamide)-imidazole <=> 1-(5'-Phosphoribosyl)-5-amino-4-imidazolecarboxamide. 1-(5'-Phosphoribosyl)-5-amino-4-(N-succinocarboxamide)-imidazole <=> Fumarate + 1-(5'-Phosphoribosyl)-5-amino-4-imidazolecarboxamide (R04559, EC 4.3.2.2). Catalysed by adenylosuccinate lyase: purB.
Step 10: 1-(5'-Phosphoribosyl)-5-amino-4-imidazolecarboxamide <=> 1-(5'-Phosphoribosyl)-5-formamido-4-imidazolecarboxamide. 10-Formyltetrahydrofolate + 1-(5'-Phosphoribosyl)-5-amino-4-imidazolecarboxamide <=> Tetrahydrofolate + 1-(5'-Phosphoribosyl)-5-formamido-4-imidazolecarboxamide (R04560, EC 2.1.2.3). Catalysed by phosphoribosylaminoimidazolecarboxamide formyltransferase / IMP cyclohydrolase: purH (U729_2114).
Step 11: 1-(5'-Phosphoribosyl)-5-formamido-4-imidazolecarboxamide <=> IMP. IMP + H2O <=> 1-(5'-Phosphoribosyl)-5-formamido-4-imidazolecarboxamide (R01127, EC 3.5.4.10). Catalysed by phosphoribosylaminoimidazolecarboxamide formyltransferase / IMP cyclohydrolase: purH.

[Citrate cycle (TCA cycle, Krebs cycle) (module M00009, partly present)]
Step 1: Acetyl-CoA + Oxaloacetate <=> Citrate. Reaction R00351. No gene is listed for this step.
Step 2: Citrate <=> Isocitrate. Citrate <=> cis-Aconitate + H2O (R01325, EC 4.2.1.3). Catalysed by aconitate hydratase: U729_1237. Then: Isocitrate <=> cis-Aconitate + H2O (R01900, EC 4.2.1.3). Catalysed by aconitate hydratase: U729_1237. Alternatively: Citrate <=> Isocitrate (R01324, EC 4.2.1.3). Catalysed by aconitate hydratase: U729_1237.
Step 3: Isocitrate <=> 2-Oxoglutarate. Isocitrate + NADP+ <=> Oxalosuccinate + NADPH + H+ (R01899, EC 1.1.1.42). Catalysed by isocitrate dehydrogenase: U729_1987. Then: Oxalosuccinate <=> 2-Oxoglutarate + CO2 (R00268, EC 1.1.1.42). Catalysed by isocitrate dehydrogenase: U729_1987. Alternatively: Isocitrate + NADP+ <=> 2-Oxoglutarate + CO2 + NADPH + H+ (R00267, EC 1.1.1.42). Catalysed by isocitrate dehydrogenase: U729_1987.
Step 4: 2-Oxoglutarate + Enzyme N6-(lipoyl)lysine => [Dihydrolipoyllysine-residue succinyltransferase] S-succinyldihydrolipoyllysine. Reaction R00621 then R03316 or R01700. No gene is listed for this step.
Step 5: [Dihydrolipoyllysine-residue succinyltransferase] S-succinyldihydrolipoyllysine => Succinyl-CoA + Enzyme N6-(dihydrolipoyl)lysine. Reaction R02570. No gene is listed for this step.
Step 6: Enzyme N6-(dihydrolipoyl)lysine <=> Enzyme N6-(lipoyl)lysine. Reaction R07618 (lpdA), as in step 4 of module M00307.
- Alternative to steps 4-5: 2-Oxoglutarate <=> Succinyl-CoA. 2 Reduced ferredoxin + Succinyl-CoA + CO2 + 2 H+ <=> 2 Oxidized ferredoxin + 2-Oxoglutarate + CoA (R01197, EC 1.2.7.11, 1.2.7.3). Catalysed by 2-oxoglutarate/2-oxoacid ferredoxin oxidoreductase subunit alpha: U729_1762; 2-oxoglutarate/2-oxoacid ferredoxin oxidoreductase subunit beta: U729_1761.
Step 7: Succinyl-CoA <=> Succinate. Reaction R00405 or R00432 or R00727 or R10343. No gene is listed for this step.
Step 8: Succinate <=> Fumarate. Reaction R02164. No gene is listed for this step.
Step 9: Fumarate <=> (S)-Malate. (S)-Malate <=> Fumarate + H2O (R01082, EC 4.2.1.2). Catalysed by fumarate hydratase subunit alpha: U729_1385; fumarate hydratase subunit beta: U729_1386.
Step 10: (S)-Malate <=> Oxaloacetate. Reaction R00342 or R00361. No gene is listed for this step.

[Lysine biosynthesis, succinyl-DAP pathway, aspartate => lysine (module M00016, partly present)]
Step 1: L-Aspartate <=> 4-Phospho-L-aspartate. Reaction R00480 (U729_2778), as in step 1 of module M00526.
Step 2: 4-Phospho-L-aspartate <=> L-Aspartate 4-semialdehyde. Reaction R02291 (asd), as in step 2 of module M00526.
Step 3: L-Aspartate 4-semialdehyde <=> (2S,4S)-4-Hydroxy-2,3,4,5-tetrahydrodipicolinate. Reaction R10147 (dapA), as in step 3 of module M00526.
Step 4: (2S,4S)-4-Hydroxy-2,3,4,5-tetrahydrodipicolinate <=> 2,3,4,5-Tetrahydrodipicolinate. Reaction R04198 (dapB), as in step 4 of module M00526. Alternatively: Reaction R04199 (dapB), as in step 4 of module M00526.
Step 5: 2,3,4,5-Tetrahydrodipicolinate <=> N-Succinyl-2-L-amino-6-oxoheptanedioate. Succinyl-CoA + 2,3,4,5-Tetrahydrodipicolinate + H2O <=> CoA + N-Succinyl-2-L-amino-6-oxoheptanedioate (R04365, EC 2.3.1.117). Catalysed by 2,3,4,5-tetrahydropyridine-2,6-dicarboxylate N-succinyltransferase: dapD (U729_2917).
Step 6: N-Succinyl-2-L-amino-6-oxoheptanedioate <=> N-Succinyl-LL-2,6-diaminoheptanedioate. N-Succinyl-LL-2,6-diaminoheptanedioate + 2-Oxoglutarate <=> N-Succinyl-2-L-amino-6-oxoheptanedioate + L-Glutamate (R04475, EC 2.6.1.17). Catalysed by acetylornithine/N-succinyldiaminopimelate aminotransferase: argD.
Step 7: N-Succinyl-LL-2,6-diaminoheptanedioate <=> LL-2,6-Diaminoheptanedioate. Reaction R02734. No gene is listed for this step.
Step 8: LL-2,6-Diaminoheptanedioate <=> meso-2,6-Diaminoheptanedioate (R02735, EC 5.1.1.7). Catalysed by diaminopimelate epimerase: dapF (U729_2639).
Step 9: meso-2,6-Diaminoheptanedioate <=> L-Lysine. Reaction R00451 (lysA), as in step 7 of module M00526.

[Reductive pentose phosphate cycle (Calvin cycle) (module M00165, partly present)]
Step 1: CO2 + D-Ribulose 1,5-bisphosphate <=> 3-Phospho-D-glycerate. Reaction R00024. No gene is listed for this step.
Step 2: 3-Phospho-D-glycerate <=> 3-Phospho-D-glyceroyl phosphate. Reaction R01512 (U729_339), as in step 7 of module M00001.
Step 3: 3-Phospho-D-glyceroyl phosphate <=> D-Glyceraldehyde 3-phosphate. Reaction R01061 (gap), as in step 6 of module M00001.
Step 4: D-Glyceraldehyde 3-phosphate <=> Glycerone phosphate. Reaction R01015 (tpiA), as in step 5 of module M00001.
Step 5: D-Glyceraldehyde 3-phosphate + Glycerone phosphate <=> D-Fructose 1,6-bisphosphate. Reaction R01068 (fba), as in step 4 of module M00001.
Step 6: D-Fructose 1,6-bisphosphate <=> D-Fructose 6-phosphate. Reaction R00762. No gene is listed for this step.
Step 7: D-Fructose 6-phosphate + D-Glyceraldehyde 3-phosphate <=> D-Erythrose 4-phosphate + D-Xylulose 5-phosphate (R01067, EC 2.2.1.1). Catalysed by transketolase: U729_510, U729_511, U729_786, U729_787.
Step 8: D-Erythrose 4-phosphate + Glycerone phosphate <=> Sedoheptulose 1,7-bisphosphate. Sedoheptulose 1,7-bisphosphate <=> Glycerone phosphate + D-Erythrose 4-phosphate (R01829, EC 4.1.2.13). Catalysed by fructose-bisphosphate aldolase, class II: fba.
Step 9: From the product of step 7: D-Erythrose 4-phosphate + D-Fructose 6-phosphate <=> Sedoheptulose 7-phosphate + D-Glyceraldehyde 3-phosphate. Reaction R08575. No gene is listed for this step.
Step 10: From the product of step 8: Sedoheptulose 1,7-bisphosphate <=> Sedoheptulose 7-phosphate. Reaction R01845. No gene is listed for this step.
Step 11: Sedoheptulose 7-phosphate + D-Glyceraldehyde 3-phosphate <=> D-Ribose 5-phosphate + D-Xylulose 5-phosphate (R01641, EC 2.2.1.1). Catalysed by transketolase: U729_510, U729_511, U729_786, U729_787.
Step 12: D-Ribose 5-phosphate <=> D-Ribulose 5-phosphate (R01056, EC 5.3.1.6). Catalysed by ribose 5-phosphate isomerase B: rpiB (U729_1618).
Step 13: From the product of step 11: D-Xylulose 5-phosphate <=> D-Ribulose 5-phosphate. D-Ribulose 5-phosphate <=> D-Xylulose 5-phosphate (R01529, EC 5.1.3.1). Catalysed by ribulose-phosphate 3-epimerase: rpe (U729_2837).
Step 14: D-Ribulose 5-phosphate <=> D-Ribulose 1,5-bisphosphate. Reaction R01523. No gene is listed for this step.

[Methionine biosynthesis, aspartate => homoserine => methionine (module M00017, partly present)]
Step 1: L-Aspartate <=> 4-Phospho-L-aspartate. Reaction R00480 (U729_2778), as in step 1 of module M00526.
Step 2: 4-Phospho-L-aspartate <=> L-Aspartate 4-semialdehyde. Reaction R02291 (asd), as in step 2 of module M00526.
Step 3: L-Aspartate 4-semialdehyde <=> L-Homoserine. Reaction R01773 (U729_3007), as in step 3 of module M00018. Alternatively: Reaction R01775 (U729_3007), as in step 3 of module M00018.
Step 4: L-Homoserine <=> O-Succinyl-L-homoserine. Succinyl-CoA + L-Homoserine <=> CoA + O-Succinyl-L-homoserine (R01777, EC 2.3.1.46). Catalysed by homoserine O-succinyltransferase/O-acetyltransferase: metA (U729_154).
Step 5: O-Succinyl-L-homoserine <=> L-Cystathionine. Reaction R03260. No gene is listed for this step.
Step 6: From the product of step 3: L-Homoserine <=> O-Phospho-L-homoserine. Reaction R01771 (thrB), as in step 4 of module M00018.
Step 7: O-Phospho-L-homoserine <=> L-Cystathionine. Reaction R13363. No gene is listed for this step.
Step 8: L-Cystathionine <=> L-Homocysteine. L-Cystathionine + H2O <=> L-Homocysteine + Ammonia + Pyruvate (R01286, EC 4.4.1.13). Catalysed by cysteine-S-conjugate beta-lyase: U729_1004, U729_915.
Step 9: L-Homocysteine <=> L-Methionine. 5-Methyltetrahydrofolate + L-Homocysteine <=> Tetrahydrofolate + L-Methionine (R00946, EC 2.1.1.13). Catalysed by 5-methyltetrahydrofolate--homocysteine methyltransferase: U729_1924.

[Pentose phosphate pathway (Pentose phosphate cycle) (module M00004, partly present)]
Step 1: beta-D-Glucose 6-phosphate <=> D-Glucono-1,5-lactone 6-phosphate. Reaction R02736 or R10907. No gene is listed for this step.
Step 2: D-Glucono-1,5-lactone 6-phosphate <=> 6-Phospho-D-gluconate. D-Glucono-1,5-lactone 6-phosphate + H2O <=> 6-Phospho-D-gluconate (R02035, EC 3.1.1.31). Catalysed by 6-phosphogluconolactonase: U729_155.
Step 3: 6-Phospho-D-gluconate <=> D-Ribulose 5-phosphate. Reaction R01528 or R10221. No gene is listed for this step.
Step 4: D-Ribulose 5-phosphate <=> D-Xylulose 5-phosphate. Reaction R01529 (rpe), as in step 13 of module M00165.
Step 5: From the product of step 3: D-Ribulose 5-phosphate <=> D-Ribose 5-phosphate. Reaction R01056 (rpiB), as in step 12 of module M00165.
Step 6: D-Ribose 5-phosphate + D-Xylulose 5-phosphate <=> Sedoheptulose 7-phosphate + D-Glyceraldehyde 3-phosphate. Reaction R01641 (U729_510, U729_511, U729_786, U729_787), as in step 11 of module M00165.
Step 7: Sedoheptulose 7-phosphate + D-Glyceraldehyde 3-phosphate <=> D-Erythrose 4-phosphate + D-Fructose 6-phosphate. Reaction R08575. No gene is listed for this step.
Step 8: D-Erythrose 4-phosphate + D-Xylulose 5-phosphate <=> D-Fructose 6-phosphate + D-Glyceraldehyde 3-phosphate. Reaction R01067 (U729_510, U729_511, U729_786, U729_787), as in step 7 of module M00165.
Step 9: D-Fructose 6-phosphate <=> alpha-D-Glucose 6-phosphate. Reaction R13199 (pgi), as in step 2 of module M00001.
